Butanoate metabolism in Marinobacter hydrocarbonoclasticus ATCC 49840
Subsystem of Path2Models BMID000000142542, a genome-scale metabolic model of Marinobacter hydrocarbonoclasticus ATCC 49840. It holds 23 reactions and 38 genes.
The model assigns no subsystems; reactions are grouped by the KEGG pathway of their KEGG reaction, so a group may be only a fragment of its pathway. Arrows are two-way because the pipeline did not curate directions.

1. Butanoyl-CoA:oxygen 2-oxidoreductase, EC 1.3.3.6, 1.3.8.1, 1.3.8.7, 1.3.99.-, 1.3.99.2, 1.3.99.3
   H(+) + crotonoyl-CoA(4-) + FADH2 <-> H(+) + butanoyl-CoA + FAD  (intracellular)
   Genes: MARHY_RS16760 [MARHY3520] or MARHY_RS17800 [MARHY3740]

2. Butanoyl-CoA:(acceptor) 2,3-oxidoreductase, EC 1.3.1.44, 1.3.8.1, 1.3.99.2
   H(+) + NADH(2-) + crotonoyl-CoA(4-) <-> butanoyl-CoA + NAD(+)  (intracellular)
   Genes: MARHY_RS16760 [MARHY3520] or MARHY_RS17800 [MARHY3740]

3. (S)-3-Hydroxybutanoyl-CoA:NAD+ oxidoreductase, EC 1.1.1.157, 1.1.1.211, 1.1.1.35
   H(+) + NADH(2-) + acetoacetyl-CoA(4-) <-> (S)-3-hydroxybutanoyl-CoA(4-) + NAD(+)  (intracellular)
   Genes: MARHY_RS09905 [MARHY2087] or fadB [MARHY2136] or MARHY_RS11480 [MARHY2411]

4. (S)-3-Hydroxybutanoyl-CoA hydro-lyase, EC 4.2.1.-, 4.2.1.116, 4.2.1.17, 4.2.1.55
   H2O + crotonoyl-CoA(4-) <-> (S)-3-hydroxybutanoyl-CoA(4-)  (intracellular)
   Genes: MARHY_RS05055 [MARHY1059] or fadB [MARHY2136] or MARHY_RS11480 [MARHY2411] or MARHY_RS13415 [MARHY2810]

5. (S)-3-Hydroxybutanoyl-CoA 3-epimerase, EC 5.1.2.3
   (R)-3-hydroxybutanoyl-CoA(4-) <-> (S)-3-hydroxybutanoyl-CoA(4-)  (intracellular)
   Genes: fadB [MARHY2136] or MARHY_RS11480 [MARHY2411]

6. (S)-3-Hydroxybutanoyl-CoA:NADP+ oxidoreductase, EC 1.1.1.157, 1.1.1.35
   H(+) + acetoacetyl-CoA(4-) + NADPH <-> (S)-3-hydroxybutanoyl-CoA(4-) + NADP(+)  (intracellular)
   Genes: MARHY_RS09905 [MARHY2087] or fadB [MARHY2136] or MARHY_RS11480 [MARHY2411]

7. Succinate-semialdehyde:NADP+ oxidoreductase, EC 1.2.1.16, 1.2.1.79
   2 H(+) + succinate(2-) + NADPH <-> 4-oxobutanoate + H2O + NADP(+)  (intracellular)
   Genes: MARHY_RS16920 [MARHY3552]

8. Succinate-semialdehyde:NAD+ oxidoreductase, EC 1.2.1.16, 1.2.1.24
   2 H(+) + NADH(2-) + succinate(2-) <-> 4-oxobutanoate + H2O + NAD(+)  (intracellular)
   Genes: MARHY_RS16920 [MARHY3552]

9. (R)-3-Hydroxybutanoate:NAD+ oxidoreductase, EC 1.1.1.30
   (R)-3-hydroxybutanoate + NAD(+) <-> H(+) + NADH(2-) + acetoacetate  (intracellular)
   Genes: MARHY_RS00370 [MARHY0076]

10. (S)-3-hydroxy-3-methylglutaryl-CoA acetoacetate-lyase (acetyl-CoA-forming), EC 4.1.3.4
   acetoacetate + acetyl-CoA(4-) <-> (3S)-3-hydroxy-3-methylglutaryl-CoA(5-)  (intracellular)
   Genes: MARHY_RS05535 [MARHY1162]

11. Acetoacetate:CoA ligase (AMP-forming), EC 6.2.1.16
   diphosphate(3-) + acetoacetyl-CoA(4-) + AMP <-> CoA + acetoacetate + ATP  (intracellular)
   Genes: MARHY_RS00375 [MARHY0077]

12. (R)-Malate:NAD+ oxidoreductase (decarboxylating), EC 1.1.1.83
   (R)-malate(2-) + NAD(+) <-> NADH(2-) + CO(2) + pyruvate  (intracellular)
   Genes: MARHY_RS04870 [MARHY1018]

13. L-glutamate 1-carboxy-lyase (4-aminobutanoate-forming), EC 4.1.1.15, 4.1.1.19
   H(+) + L-glutamate <-> CO(2) + 4-aminobutanoate  (intracellular)
   Genes: panP [MARHY3487]

14. 4-aminobutanoate:2-oxoglutarate aminotransferase, EC 2.6.1.19
   4-oxobutanoate + L-glutamate <-> 4-aminobutanoate + 2-oxoglutarate  (intracellular)
   Genes: MARHY_RS04865 [MARHY1017]

15. 4-aminobutyrate transaminase (pyruvate dependent), EC 2.6.1.-, 2.6.1.96
   4-oxobutanoate + L-alanine zwitterion <-> 4-aminobutanoate + pyruvate  (intracellular)
   Genes: MARHY_RS04865 [MARHY1017]

16. pyruvate:pyruvate acetaldehydetransferase (decarboxylating), EC 2.2.1.6, 4.1.3.18
   H(+) + 2 pyruvate <-> CO(2) + 2-acetyllactate  (intracellular)
   Genes: MARHY_RS03620 [MARHY0754] or ilvN [MARHY0755] or MARHY_RS04325 [MARHY0901] or MARHY_RS05610 [MARHY1177] or ilvG [MARHY1178] or MARHY_RS15395 [MARHY3231]

17. pyruvate:ferredoxin 2-oxidoreductase (CoA-acetylating), EC 1.2.7.-, 1.2.7.1
   H(+) + CO(2) + reduced ferredoxin + acetyl-CoA(4-) <-> CoA + oxidized ferredoxin + pyruvate  (intracellular)
   Genes: MARHY_RS09325 [MARHY1964] or lpdA [MARHY2122] or aceF [MARHY3169] or aceE [MARHY3170] or MARHY_RS16110 [MARHY3382]

18. Acetyl-CoA:formate C-acetyltransferase, EC 1.97.1.4, 2.3.1.54
   CoA + pyruvate <-> acetyl-CoA(4-) + formate  (intracellular)
   Genes: MARHY_RS09325 [MARHY1964] or lpdA [MARHY2122] or aceF [MARHY3169] or aceE [MARHY3170] or MARHY_RS16110 [MARHY3382]

19. Acetyl-CoA:acetyl-CoA C-acetyltransferase, EC 2.3.1.16, 2.3.1.9
   CoA + acetoacetyl-CoA(4-) <-> 2 acetyl-CoA(4-)  (intracellular)
   Genes: MARHY_RS05575 [MARHY1170] or MARHY_RS06135 [MARHY1286] or MARHY_RS11475 [MARHY2410] or MARHY_RS12300 [MARHY2580] or MARHY_RS14810 [MARHY3102]

20. (E)-Glutaconate CoA-transferase, EC 2.8.3.12
   H(+) + 2-hydroxyglutarate(2-) + acetyl-CoA(4-) <-> acetate + 2-Hydroxyglutaryl-CoA  (intracellular)
   Genes: MARHY_RS01310 [MARHY0271] or MARHY_RS01315 [MARHY0272]

21. (R)-3-((R)-3-Hydroxybutanoyloxy)-butanoate hydroxybutanoylhydrolase, EC 3.1.1.22
   H2O + (R)-3-[(R)-3-hydroxybutanoyloxy]butanoate <-> H(+) + 2 (R)-3-hydroxybutanoate  (intracellular)
   Genes: MARHY_RS00345 [MARHY0070]

22. R04254, EC 2.3.1.-
   CoA + poly(3-hydroxybutyrate) <-> (R)-3-hydroxybutanoyl-CoA(4-)  (intracellular)
   Genes: MARHY_RS07190 [MARHY1500] or MARHY_RS17730 [MARHY3725]

23. Succinate:ubiquinone oxidoreductase, EC 1.3.5.1
   succinate(2-) + Ubiquinone <-> Ubiquinol + fumarate(2-)  (intracellular)
   Genes: MARHY_RS10085 [MARHY2125] or sdhA [MARHY2126] or sdhD [MARHY2127]